AGORA2 Escherichia coli 5 2239: Valine, leucine, and isoleucine metabolism
Organism: Escherichia coli 5 2239
32 reactions and 35 genes.

- 2 isobutyryl-CoA(4-) + O2 → 2 2-Methylprop-2-enoyl-CoA + 2 H2O in the cytosol. acyl-CoA dehydrogenase (Isobutiryl-CoA) (EC 1.3.8.1), encoded by BD27_RS02680.
- L-leucine ⇌ (3R)-beta-Leucine in the cytosol. (2S)-alpha-Leucine 2,3-aminomutase, encoded by BD27_RS16900.
- (R)-2,3-Dihydroxy-3-methylbutanoate → 3-methyl-2-oxobutanoate + H2O in the cytosol. dihydroxy-acid dehydratase (2,3-dihydroxy-3-methylbutanoate) (EC 4.2.1.9), encoded by 1005452.3.4786.peg.
- 3-Carboxy-3-hydroxy-4-methylpentanoate + CoA + H+ ⇌ 3-methyl-2-oxobutanoate + Acetyl-CoA + H2O in the cytosol. 3-methyl-2-oxobutanoate synthase (EC 2.3.3.13, 4.1.3.12), encoded by 1005452.3.328.peg.
- 2-Oxoglutarate + L-valine ⇌ 3-methyl-2-oxobutanoate + L-glutamate in the cytosol. Valine Transaminase (EC 2.6.1.42, 2.6.1.6), encoded by 1005452.3.4785_18.peg.
- Pyruvate + L-valine ⇌ 3-methyl-2-oxobutanoate + L-alanine in the cytosol. Valine-pyruvate aminotransferase, reversible (EC 2.6.1.66), encoded by 1005452.3.4539.peg.
- 2-Oxoglutarate + L-isoleucine ⇌ 3-methyl-2-oxopentanoate + L-glutamate in the cytosol. Isoleucine Transaminase (EC 2.6.1.42), encoded by 1005452.3.4785_18.peg.
- 3-methyl-2-oxopentanoate + CoA + NAD+ → 2-methylbutanoyl-CoA(4-) + CO2 + NADH in the cytosol. 2-oxoisovalerate dehydrogenase (acylating; 3-methyl-2-oxopentanoate) (EC 1.2.1.25), no gene assigned.
- 2 2-methylbutanoyl-CoA(4-) + O2 → 2 2-methylcrotonoyl-CoA(4-) + 2 H2O in the cytosol. (S)-2-methylbutanoyl-CoA:oxygen 2,3-oxidoreductase (EC 1.3.8.1), encoded by BD27_RS02680.
- 2-Oxoglutarate + L-leucine ⇌ 4-methyl-2-oxopentanoate + L-glutamate in the cytosol. Leucine Transaminase (EC 2.6.1.42, 2.6.1.6, 2.6.1.67), encoded by 1005452.3.4785_18.peg.
- 4-methyl-2-oxopentanoate + CoA + NAD+ ⇌ CO2 + Isovaleryl-CoA + NADH in the cytosol. 2-oxoisovalerate dehydrogenase (acylating; 4-methyl-2-oxopentaoate) (EC 1.2.1.25), no gene assigned.
- 3-hydroxy-2-methylpropanoate + NAD+ → 2-methyl-3-oxopropanoate + H+ + NADH in the cytosol. 3 hydroxyisobutyrate dehydrogenase (EC 1.1.1.31), encoded by BD27_RS25395 or BD27_RS17260.
- D-erythro-3-Methylmalate + NAD+ → 2-Oxobutanoate + CO2 + NADH in the cytosol. (2R,3S)-3-methylmalate:NAD+ oxidoreductase, encoded by 1005452.3.327.peg.
- 2-Oxobutanoate + Hydroxy ethyl Thiamin diphosphate ⇌ (S)-2-Aceto-2-hydroxybutanoate + Thiamine diphosphate in the cytosol. (S)-2-Aceto-2-hydroxybutanoate pyruvate-lyase (carboxylating) (EC 2.2.1.6), encoded by 1005452.3.332_6.peg or 1005452.3.333_7.peg or 1005452.3.4692_7.peg or 1005452.3.4693_6.peg or 1005452.3.4783_6.peg or 1005452.3.4784_7.peg.
- (S)-2-Aceto-2-hydroxybutanoate ⇌ (R)-3-Hydroxy-3-methyl-2-oxopentanoate in the cytosol. (S)-2-Aceto-2-hydroxybutanoate isomerase (EC 1.1.1.86, 5.4.99.3), encoded by (WP_001301798.1 or BD27_RS25020) or (WP_001301798.1 or BD27_RS25020).
- (R)-2,3-Dihydroxy-3-methylpentanoate + NADP+ ⇌ (R)-3-Hydroxy-3-methyl-2-oxopentanoate + H+ + NADPH in the cytosol. (R)-2,3-Dihydroxy-3-methylpentanoate:NADP+ oxidoreductase (EC 1.1.1.86), encoded by (BD27_RS25020 or WP_001301798.1) or (BD27_RS25020 or WP_001301798.1).
- (S)-2-Aceto-2-hydroxybutanoate + H+ + NADPH ⇌ (R)-2,3-Dihydroxy-3-methylpentanoate + NADP+ in the cytosol. ketol-acid reductoisomerase (2-Acetolactate) (EC 1.1.1.86), encoded by 1005452.3.4789.peg.
- (R)-2,3-Dihydroxy-3-methylpentanoate → 3-methyl-2-oxopentanoate + H2O in the cytosol. Dihydroxy-acid dehydratase (2,3-dihydroxy-3-methylpentanoate) (EC 4.2.1.9), encoded by 1005452.3.4786.peg.
- H+ + Pyruvate + Thiamine diphosphate → CO2 + Hydroxy ethyl Thiamin diphosphate in the cytosol. pyruvatethiamin diphosphate acetaldehydetransferase (EC 2.2.1.6), encoded by ((BD27_RS01745 or BD27_RS24990 or BD27_RS24500) and (BD27_RS24495 or WP_001301948.1 or BD27_RS24995 or BD27_RS01750)) or (WP_000003820.1 or BD27_RS01930) or (WP_000751612.1 or WP_000168421.1).
- (S)-2-Acetolactate + Thiamine diphosphate ⇌ Hydroxy ethyl Thiamin diphosphate + Pyruvate in the cytosol. 2-Acetolactate pyruvate-lyase (carboxylating) (EC 2.2.1.6), encoded by 1005452.3.332_6.peg or 1005452.3.333_7.peg or 1005452.3.4692_7.peg or 1005452.3.4693_6.peg or 1005452.3.4783_6.peg or 1005452.3.4784_7.peg.
- H+ + 2 Pyruvate → (S)-2-Acetolactate + CO2 in the cytosol. acetolactate synthase (EC 2.2.1.6), encoded by WP_000751612.1 or WP_000168421.1.
- (S)-2-Acetolactate ⇌ 2-Oxo-3-hydroxyisovalerate in the cytosol. (S)-2-Acetolactate isomerase (EC 5.4.99.3, 1.1.1.86), encoded by 1005452.3.4789.peg.
- (R)-2,3-Dihydroxy-3-methylbutanoate + NADP+ ⇌ 2-Oxo-3-hydroxyisovalerate + H+ + NADPH in the cytosol. ketol-acid reductoisomerase (2,3-dihydroxy-3-methylbutanoate) (EC 1.1.1.86), encoded by 1005452.3.4789.peg.
- (R)-2,3-Dihydroxy-3-methylbutanoate + NADP+ ⇌ (S)-2-Acetolactate + H+ + NADPH in the cytosol. ketol-acid reductoisomerase (2,3-dihydroxy-3-methylbutanoate) (EC 1.1.1.86), encoded by 1005452.3.4789.peg.
- S-Acetyldihydrolipoamide + Thiamine diphosphate → Hydroxy ethyl Thiamin diphosphate + lipoamide in the cytosol. Lipoamide synthase (EC 1.2.4.1), encoded by WP_000003820.1 or BD27_RS01930.
- 3-Carboxy-2-hydroxy-4-methylpentanoate + NAD+ ⇌ 3-Carboxy-4-methyl-2-oxopentanoate + H+ + NADH in the cytosol. 3-isopropylmalate dehydrogenase (EC 1.1.1.85), encoded by 1005452.3.327.peg.
- 3-Carboxy-4-methyl-2-oxopentanoate + H+ → 4-methyl-2-oxopentanoate + CO2 in the cytosol. 2-Oxo-4-methyl-3-carboxypentanoate decarboxylation (EC 1.1.1.85), no gene assigned.
- 3-Carboxy-2-hydroxy-4-methylpentanoate ⇌ 2-Isopropylmaleate + H2O in the cytosol. 3-isopropylmalate dehydratase (EC 4.2.1.33), encoded by 1005452.3.325_16.peg or 1005452.3.326_15.peg.
- 2-Isopropylmaleate + H2O ⇌ 3-Carboxy-3-hydroxy-4-methylpentanoate in the cytosol. 2-isopropylmalate hydratase (EC 4.2.1.33), encoded by 1005452.3.325_16.peg or 1005452.3.326_15.peg.
- 2-methylacetoacetyl-CoA(4-) + CoA → Acetyl-CoA + Propanoyl-CoA in the cytosol. 2-Methylacetyl-CoA thiolase (EC 2.3.1.16), encoded by BD27_RS25390 or BD27_RS17265.
- H+ + (S)-methylmalonyl-CoA(5-) → CO2 + Propanoyl-CoA in the cytosol. Methylmalonyl Coenzyme A Decarboxylase (EC 4.1.1.9), encoded by BD27_RS20220 or WP_000122080.1.
- L-erythro-3-Methylmalyl-CoA ⇌ H2O + H+ + Mesaconyl-CoA in the cytosol. (2R,3S)-2-methylmalyl-CoA hydro-lyase (2-methylfumaryl-CoA-forming), encoded by BD27_RS17260 or BD27_RS25395.